# De Novo Triacylglycerol Biosynthesis TG(18:1(9Z)/22:2(13Z,16Z)/22:4(7Z,10Z,13Z,16Z)) (SMP0090624, PW091644)

Organism: Rattus norvegicus
Category: Metabolic

## Summary
A triglyceride (TG, triacylglycerol, TAG, or triacylglyceride) is an ester derived from glycerol and three fatty acids. Triglycerides are the main constituents of body fat in humans and other animals, as well as vegetable fat. They are also present in the blood to enable the bidirectional transference of adipose fat and blood glucose from the liver, and are a major component of human skin oils (Wikipedia). De novo biosynthesis of triglycerides is also known as the phosphatidic acid pathway, and it is mainly associated with the liver and adipose tissue. All membrane-localized enzymes are coloured dark green in the image. First, dihydroxyacetone phosphate (or glycerone phosphate) from glycolysis is used by the cytosolic enzyme glycerol-3-phosphate dehydrogenase [NAD(+)] to synthesize sn-glycerol 3-phosphate. Second, the mitochondrial outer membrane enzyme glycerol-3-phosphate acyltransferase esterifies an acyl-group to the sn-1 position of sn-glycerol 3-phosphate to form 1-acyl-sn-glycerol 3-phosphate (lysophosphatidic acid or LPA). The next three steps are localized to the endoplasmic reticulum membrane. The enzyme 1-acyl-sn-glycerol-3-phosphate acyltransferase converts LPA into phosphatidic acid (1,2-diacyl-sn-glycerol 3-phosphate) by esterifying an acyl-group to the sn-2 position of the glycerol backbone. Next, magnesium-dependent phosphatidate phosphatase catalyzes the conversion of phosphatidic acid into diacylglycerol. Last, the enzyme diacylglycerol O-acyltransferase synthesizes triacylglycerol from diacylglycerol and a fatty acyl-CoA.

## Proteins
Glycerol-3-phosphate dehydrogenase [NAD(+)] (Gpd1l, D3ZAP9); Glycerol-3-phosphate acyltransferase 2, mitochondrial (Gpat2, D3ZI76); 1-acylglycerol-3-phosphate O-acyltransferase 1; Lipin 2; Diacylglycerol O-acyltransferase 1 (Dgat1, Q9ERM3)

## Metabolites
Adrenoyl-CoA; Coenzyme A; DG(18:1(9Z)/22:2(13Z,16Z)/0:0); Dihydroxyacetone phosphate; Docosadienoyl-CoA; Glycerol 3-phosphate; Hydrogen Ion; LPA(18:1(9Z)/0:0); NAD; NADH; Oleoyl-CoA; PA(18:1(9Z)/22:2(13Z,16Z)); Phosphate; TG(18:1(9Z)/22:2(13Z,16Z)/22:4(7Z,10Z,13Z,16Z)); Water

## Steps
1. NADH + Dihydroxyacetone phosphate + Hydrogen Ion => NAD + Glycerol 3-phosphate; catalysed by Glycerol-3-phosphate dehydrogenase [NAD(+)], cytoplasmic (Gpd1l)
2. Oleoyl-CoA + Glycerol 3-phosphate => Coenzyme A + LPA(18:1(9Z)/0:0); catalysed by Glycerol-3-phosphate acyltransferase 2, mitochondrial (Gpat2)
3. Transport: LPA(18:1(9Z)/0:0) [Mitochondrial Outer Membrane] => LPA(18:1(9Z)/0:0) [Endoplasmic Reticulum Membrane]
4. LPA(18:1(9Z)/0:0) + Docosadienoyl-CoA => Coenzyme A + PA(18:1(9Z)/22:2(13Z,16Z)); catalysed by 1-acylglycerol-3-phosphate O-acyltransferase 1
5. Water + PA(18:1(9Z)/22:2(13Z,16Z)) => DG(18:1(9Z)/22:2(13Z,16Z)/0:0) + Phosphate; catalysed by Lipin 2
6. DG(18:1(9Z)/22:2(13Z,16Z)/0:0) + Adrenoyl-CoA => Coenzyme A + TG(18:1(9Z)/22:2(13Z,16Z)/22:4(7Z,10Z,13Z,16Z)); catalysed by Diacylglycerol O-acyltransferase (Dgat1)

## Linked pathways
Glycolysis via Dihydroxyacetone phosphate